Phenylalanine, tyrosine and tryptophan biosynthesis - Enterobacter sp. R4-368
KEGG pathway enr00400
Organism: Enterobacter sp. R4-368 (Prokaryotes > Bacteria > Enterobacteria > Enterobacter)
The steps and any description are KEGG's general ones. This genome's genes are matched to them by orthology.
Class: Metabolism > Amino acid metabolism

Shikimate pathway, phosphoenolpyruvate + erythrose-4P => chorismate (module M00022, complete in this genome):
1. Phosphoenolpyruvate + D-Erythrose 4-phosphate => 2-Dehydro-3-deoxy-D-arabino-heptonate 7-phosphate. Phosphoenolpyruvate + D-Erythrose 4-phosphate + H2O <=> 2-Dehydro-3-deoxy-D-arabino-heptonate 7-phosphate + Orthophosphate (R01826, EC 2.5.1.54). Catalysed by 3-deoxy-7-phosphoheptulonate synthase: H650_04235, H650_08770, H650_22465.
2. 2-Dehydro-3-deoxy-D-arabino-heptonate 7-phosphate => 3-Dehydroquinate. 2-Dehydro-3-deoxy-D-arabino-heptonate 7-phosphate <=> 3-Dehydroquinate + Orthophosphate (R03083, EC 4.2.3.4). Catalysed by 3-dehydroquinate synthase: aroB (H650_13345).
3. 3-Dehydroquinate <=> 3-Dehydroshikimate. 3-Dehydroquinate <=> 3-Dehydroshikimate + H2O (R03084, EC 4.2.1.10). Catalysed by 3-dehydroquinate dehydratase II: H650_12750.
4. 3-Dehydroshikimate <=> Shikimate. Shikimate + NADP+ <=> 3-Dehydroshikimate + NADPH + H+ (R02413, EC 1.1.1.25). Catalysed by shikimate dehydrogenase: H650_12875.
5. Shikimate => Shikimate 3-phosphate. ATP + Shikimate <=> ADP + Shikimate 3-phosphate (R02412, EC 2.7.1.71). Catalysed by shikimate kinase: aroK (H650_13350), aroL (H650_20380).
6. Shikimate 3-phosphate <=> 5-O-(1-Carboxyvinyl)-3-phosphoshikimate. Phosphoenolpyruvate + Shikimate 3-phosphate <=> Orthophosphate + 5-O-(1-Carboxyvinyl)-3-phosphoshikimate (R03460, EC 2.5.1.19). Catalysed by 3-phosphoshikimate 1-carboxyvinyltransferase: H650_00275, H650_23370.
7. 5-O-(1-Carboxyvinyl)-3-phosphoshikimate => Chorismate. 5-O-(1-Carboxyvinyl)-3-phosphoshikimate <=> Chorismate + Orthophosphate (R01714, EC 4.2.3.5). Catalysed by chorismate synthase: H650_07550.

Tryptophan biosynthesis, chorismate => tryptophan (module M00023, complete in this genome):
1. Chorismate => Anthranilate. Chorismate + Ammonia <=> Anthranilate + Pyruvate + H2O (R00985, EC 4.1.3.27). Catalysed by anthranilate synthase component I: H650_01860; anthranilate synthase/phosphoribosyltransferase: H650_01855. Alternatively: Chorismate + L-Glutamine <=> Anthranilate + Pyruvate + L-Glutamate (R00986, EC 4.1.3.27). Catalysed by anthranilate synthase component I: H650_01860; anthranilate synthase/phosphoribosyltransferase: H650_01855.
2. Anthranilate <=> N-(5-Phospho-D-ribosyl)anthranilate. N-(5-Phospho-D-ribosyl)anthranilate + Diphosphate <=> Anthranilate + 5-Phospho-alpha-D-ribose 1-diphosphate (R01073, EC 2.4.2.18). Catalysed by anthranilate synthase/phosphoribosyltransferase: H650_01855.
3. N-(5-Phospho-D-ribosyl)anthranilate <=> 1-(2-Carboxyphenylamino)-1-deoxy-D-ribulose 5-phosphate (R03509, EC 5.3.1.24). Catalysed by indole-3-glycerol phosphate synthase / phosphoribosylanthranilate isomerase: H650_01850.
4. 1-(2-Carboxyphenylamino)-1-deoxy-D-ribulose 5-phosphate <=> Indoleglycerol phosphate. 1-(2-Carboxyphenylamino)-1-deoxy-D-ribulose 5-phosphate <=> Indoleglycerol phosphate + CO2 + H2O (R03508, EC 4.1.1.48). Catalysed by indole-3-glycerol phosphate synthase / phosphoribosylanthranilate isomerase: H650_01850.
5. Indoleglycerol phosphate <=> L-Tryptophan. L-Serine + Indoleglycerol phosphate <=> L-Tryptophan + D-Glyceraldehyde 3-phosphate + H2O (R02722, EC 4.2.1.20). Catalysed by tryptophan synthase alpha chain: H650_01840; tryptophan synthase beta chain: H650_01845.

Phenylalanine biosynthesis, chorismate => phenylpyruvate => phenylalanine (module M00024, complete in this genome):
1. Chorismate <=> Prephenate (R01715, EC 5.4.99.5). Catalysed by chorismate mutase: H650_05635, H650_23880; chorismate mutase / prephenate dehydratase: pheA (H650_08755); chorismate mutase / prephenate dehydrogenase: tyrA (H650_08765).
2. Prephenate => Phenylpyruvate. Prephenate <=> Phenylpyruvate + H2O + CO2 (R01373, EC 4.2.1.51). Catalysed by chorismate mutase / prephenate dehydratase: pheA.
3. Phenylpyruvate <=> L-Phenylalanine. L-Phenylalanine + 2-Oxoglutarate <=> Phenylpyruvate + L-Glutamate (R00694, EC 2.6.1.1, 2.6.1.57, 2.6.1.9). Catalysed by aspartate aminotransferase: H650_23465; histidinol-phosphate aminotransferase: H650_05925; aromatic-amino-acid transaminase: H650_16920.

Tyrosine biosynthesis, chorismate => HPP => tyrosine (module M00025, complete in this genome):
1. Chorismate <=> Prephenate. Reaction R01715 (H650_05635, H650_23880, pheA, tyrA), as in step 1 of module M00024.
2. Prephenate <=> 3-(4-Hydroxyphenyl)pyruvate. Prephenate + NAD+ <=> 3-(4-Hydroxyphenyl)pyruvate + CO2 + NADH + H+ (R01728, EC 1.3.1.12). Catalysed by chorismate mutase / prephenate dehydrogenase: tyrA.
3. 3-(4-Hydroxyphenyl)pyruvate <=> L-Tyrosine. L-Tyrosine + 2-Oxoglutarate <=> 3-(4-Hydroxyphenyl)pyruvate + L-Glutamate (R00734, EC 2.6.1.1, 2.6.1.57, 2.6.1.9). Catalysed by aspartate aminotransferase: H650_23465; histidinol-phosphate aminotransferase: H650_05925; aromatic-amino-acid transaminase: H650_16920.

Further reactions:
- Prephenate => L-Arogenate. Oxaloacetate + L-Arogenate <=> L-Aspartate + Prephenate (R01731, EC 2.6.1.57). Catalysed by aromatic-amino-acid transaminase: H650_16920.
- L-Arogenate => L-Phenylalanine. L-Arogenate <=> L-Phenylalanine + H2O + CO2 (R00691, EC 4.2.1.51). Catalysed by chorismate mutase / prephenate dehydratase: pheA.
- Indoleglycerol phosphate <=> Indole. Indoleglycerol phosphate <=> Indole + D-Glyceraldehyde 3-phosphate (R02340, EC 4.2.1.20). Catalysed by tryptophan synthase alpha chain: H650_01840; tryptophan synthase beta chain: H650_01845.
- Indole => L-Tryptophan. L-Serine + Indole <=> L-Tryptophan + H2O (R00674, EC 4.2.1.20). Catalysed by tryptophan synthase alpha chain: H650_01840; tryptophan synthase beta chain: H650_01845.

Modules complete in this genome:
- Shikimate pathway, phosphoenolpyruvate + erythrose-4P => chorismate (M00022)
- Tryptophan biosynthesis, chorismate => tryptophan (M00023)
- Phenylalanine biosynthesis, chorismate => phenylpyruvate => phenylalanine (M00024)
- Tyrosine biosynthesis, chorismate => HPP => tyrosine (M00025)
